Pathway: Nucleotide excision repair - Methanococcus maripaludis S2
KEGG pathway mmp03420
Organism: Methanococcus maripaludis S2 (Prokaryotes > Archaea > Methanobacteriota > Methanococcus)
Projected from a reference pathway through KEGG orthologs, so not all of it need apply to this organism.
Class: Genetic Information Processing > Replication and repair

Nucleotide excision repair (NER) is a mechanism to recognize and repair bulky DNA damage caused by compounds, environmental carcinogens, and exposure to UV-light. In humans hereditary defects in the NER pathway are linked to at least three diseases: xeroderma pigmentosum (XP), Cockayne syndrome (CS), and trichothiodystrophy (TTD). The repair of damaged DNA involves at least 30 polypeptides within two different sub-pathways of NER known as transcription-coupled repair (TCR-NER) and global genome repair (GGR-NER). TCR refers to the expedited repair of lesions located in the actively transcribed strand of genes by RNA polymerase II (RNAP II). In GGR-NER the first step of damage recognition involves XPC-hHR23B complex together with XPE complex (in prokaryotes, uvrAB complex). The following steps of GGR-NER and TCR-NER are similar.

Genes
uvrA (MMP0729): excinuclease ABC subunit A [K03701]
uvrB (MMP0727): excinuclease ABC subunit B [K03702]
uvrC (MMP0728): excinuclease ABC subunit C [K03703]
rpa (MMP1032): replication protein A [K07466]
pcnA (MMP1711): Proliferating cell nuclear antigen, PCNA [K04802]
lig (MMP0970): ATP-dependent DNA ligase [K10747; EC 6.5.1.1, 6.5.1.6, 6.5.1.7]
